AGORA2 Actinobacillus pleuropneumoniae serovar 11 str 56153: Glycerophospholipid metabolism (part 1 of 2)
Organism: Actinobacillus pleuropneumoniae serovar 11 str 56153
183 reactions and 47 genes.

1. Alkyl Acylglycerol Phosphoethanolamine Transferase (AGLPET)
   1-alkyl 2-acylglycerol + CDP-ethanolamine(1-) + H+ -> 1-alkyl 2-acylglycerol 3-phosphoethanolamine + CMP + H2O  (cytosol)
   Genes: APPSER11_RS00145 or mraY

2. 14-methyl-hexa-decanoyl-ACP[acyl-carrier-protein] transferase (AIHPDCOATA), EC 2.3.1.180
   14-methyl-hexa-decanoyl-ACP + CoA <-> acyl carrier protein + fa12coa,Anteiso-C17:0 CoA Anteisoheptadecanoyl-CoA  (cytosol)
   Genes: fabD or APPSER11_RS10585

3. 2-methylbutanoyl-CoA[acyl-carrier-protein] transferase (2MBCOATA), EC 2.3.1.180
   2-methylbutanoyl-CoA(4-) + acyl carrier protein <-> 2-methylbutanoyl-ACP,2-methylbutyryl-ACP + CoA  (cytosol)
   Genes: fabD or APPSER11_RS10585

4. 12-methyl-tetra-decanoyl-ACP[acyl-carrier-protein] transferase (AIPDCOATA), EC 2.3.1.180
   12-methyl-tetra-decanoyl-ACP + CoA <-> acyl carrier protein + fa4coa,Anteiso-C15:0 CoA Anteisopentadecanoyl-CoA  (cytosol)
   Genes: fabD or APPSER11_RS10585

5. 2-methylpropionyl-CoA[acyl-carrier-protein] transferase (IBCOATA), EC 2.3.1.180
   acyl carrier protein + isobutyryl-CoA(4-) <-> 2-methylpropionyl-ACP,isobutyryl-ACP + CoA  (cytosol)
   Genes: APPSER11_RS10585 or fabD

6. 14-methyl-pentadecanoyl-ACP[acyl-carrier-protein] transferase (IHDCOATA), EC 2.3.1.180
   14-methyl-pentadecanoyl-ACP + CoA <-> acyl carrier protein + fa6coa,Iso-C16:0 CoA Isohexadecanoyl-CoA  (cytosol)
   Genes: APPSER11_RS10585 or fabD

7. 15-methyl-hexa-decanoyl-ACP[acyl-carrier-protein] transferase (IHPDCOATA), EC 2.3.1.180
   15-methyl-hexa-decanoyl-ACP + CoA <-> acyl carrier protein + fa11coa, Iso-C17:0 CoA Isoheptadecanoyl-CoA  (cytosol)
   Genes: APPSER11_RS10585 or fabD

8. 13-methyl-tetra-decanoyl-ACP[acyl-carrier-protein] transferase (IPDCOATA), EC 2.3.1.180
   13-methyl-tetra-decanoyl-ACP + CoA <-> acyl carrier protein + fa3coa,Iso-C15:0 CoA Isopentadecanoyl-CoA  (cytosol)
   Genes: APPSER11_RS10585 or fabD

9. 12-methyl-tridecanoyl-ACP[acyl-carrier-protein] transferase (ITDCOATA), EC 2.3.1.180
   12-methyl-tridecanoyl-ACP + CoA <-> acyl carrier protein + fa1coa,Iso-C14:0 CoA Isotetradecanoyl-CoA  (cytosol)
   Genes: fabD or APPSER11_RS10585

10. 3-methylbutanoyl-CoA[acyl-carrier-protein] transferase (IVCOATA), EC 2.3.1.180
   acyl carrier protein + Isovaleryl-CoA <-> 3-methylbutanoyl-ACP,isovaleryl-ACP + CoA  (cytosol)
   Genes: fabD or APPSER11_RS10585

11. hexadecanoyl-ACP[acyl-carrier-protein] transferase (PMTCOATA), EC 2.3.1.180
   CoA + Palmitoyl-ACP (n-C16:0ACP) <-> acyl carrier protein + Palmitoyl-CoA (n-C16:0CoA)  (cytosol)
   Genes: fabD or APPSER11_RS10585

12. stearyl-ACP[acyl-carrier-protein] transferase (STCOATA), EC 2.3.1.180
   CoA + Octadecanoyl-ACP (n-C18:0ACP) <-> acyl carrier protein + Stearoyl-CoA (n-C18:0CoA)  (cytosol)
   Genes: fabD or APPSER11_RS10585

13. tetradecanoyl-ACP[acyl-carrier-protein] transferase (TDCOATA), EC 2.3.1.180
   CoA + Myristoyl-ACP (n-C14:0ACP) <-> acyl carrier protein + Tetradecanoyl-CoA (n-C14:0CoA)  (cytosol)
   Genes: APPSER11_RS10585 or fabD

14. myristoyl-1-acylglycerol-3-phosphate O-acyltransferase (ACOAAGPAT140), EC 2.3.1.51
   1-tetradecanoyl-sn-glycerol 3-phosphate + Tetradecanoyl-CoA (n-C14:0CoA) -> CoA + 1,2-ditetradecanoyl-sn-glycerol 3-phosphate  (cytosol)
   Genes: APPSER11_RS07990 or DRF63_RS08135

15. CDP-diacylglycerol synthetase (n-C14:0) (DASYN140), EC 2.7.7.41
   CTP + H+ + 1,2-ditetradecanoyl-sn-glycerol 3-phosphate -> CDP-1,2-ditetradecanoylglycerol + Diphosphate  (cytosol)
   Genes: APPSER11_RS02190 or DRF63_RS02210

16. Phosphatidylglycerol synthase (n-C14:0) (PGSA140), EC 2.7.8.5
   CDP-1,2-ditetradecanoylglycerol + Glycerol 3-phosphate -> CMP + H+ + Phosphatidylglycerophosphate (ditetradecanoyl, n-C14:0)  (cytosol)
   Genes: APPSER11_RS01445 or pgsA

17. phosphatidylglycerol phosphate phosphatase (n-C14:0) (PGPP140), EC 3.1.3.27
   H2O + Phosphatidylglycerophosphate (ditetradecanoyl, n-C14:0) -> Phosphatidylglycerol (ditetradecanoyl, n-C14:0) + phosphate  (cytosol)
   Genes: (DRF63_RS01050 or APPSER11_RS01090) or APPSER11_RS02210

18. Phosphatidylserine syntase (n-C14:0) (PSSA140), EC 2.7.8.8
   CDP-1,2-ditetradecanoylglycerol + L-serine -> CMP + H+ + phosphatidylserine (ditetradecanoyl, n-C14:0)  (cytosol)
   Genes: APPSER11_RS00285

19. Phosphatidylserine decarboxylase (n-C14:0) (PSD140), EC 4.1.1.65
   H+ + phosphatidylserine (ditetradecanoyl, n-C14:0) -> CO2 + phosphatidylethanolamine (ditetradecanoyl, n-C14:0)  (cytosol)
   Genes: asd or APPSER11_RS07610

20. stearoyl-1-acylglycerol-3-phosphate O-acyltransferase (ACOAAGPAT180), EC 2.3.1.51
   1-octadecanoyl-sn-glycerol 3-phosphate + Stearoyl-CoA (n-C18:0CoA) -> CoA + 1,2-dioctadecanoyl-sn-glycerol 3-phosphate  (cytosol)
   Genes: DRF63_RS08135 or APPSER11_RS07990

21. CDP-diacylglycerol synthetase (n-C18:0) (DASYN180), EC 2.7.7.41
   CTP + H+ + 1,2-dioctadecanoyl-sn-glycerol 3-phosphate -> CDP-1,2-dioctadecanoylglycerol + Diphosphate  (cytosol)
   Genes: APPSER11_RS02190 or DRF63_RS02210

22. Phosphatidylglycerol synthase (n-C18:0) (PGSA180), EC 2.7.8.5
   CDP-1,2-dioctadecanoylglycerol + Glycerol 3-phosphate -> CMP + H+ + Phosphatidylglycerophosphate (dioctadecanoyl, n-C18:0)  (cytosol)
   Genes: APPSER11_RS01445 or pgsA

23. phosphatidylglycerol phosphate phosphatase (n-C18:0) (PGPP180), EC 3.1.3.27
   H2O + Phosphatidylglycerophosphate (dioctadecanoyl, n-C18:0) -> Phosphatidylglycerol (dioctadecanoyl, n-C18:0) + phosphate  (cytosol)
   Genes: (APPSER11_RS01090 or DRF63_RS01050) or APPSER11_RS02210

24. stearoyl-cardiolipin synthase (CLPNS180), EC 2.7.8.-
   2 Phosphatidylglycerol (dioctadecanoyl, n-C18:0) <-> cardiolipin (tetraoctadecanoyl, n-C18:0) + Glycerol  (cytosol)

25. anteisoheptadecanoyl-cardiolipin synthase (CLPNSAI17), EC 2.7.8.-
   2 Phosphatidylglycerol (14-methyl-hexadecanoyl, anteiso-C17) <-> cardiolipin (14-methyl-hexadecanoyl, anteiso-C17) + Glycerol  (cytosol)

26. isoheptadecanoyl-cardiolipin synthase (CLPNSI17), EC 2.7.8.-
   2 Phosphatidylglycerol (15-methyl-hexadecanoyl, iso-C17) <-> cardiolipin (15-methyl-hexadecanoyl, iso-C17) + Glycerol  (cytosol)

27. Glycerol Kinase (GLYK), EC 2.7.1.30
   ATP + Glycerol -> ADP + Glycerol 3-phosphate + H+  (cytosol)
   Genes: glpK or APPSER11_RS01990

28. glycerol-3-phosphate acyltransferase (C12:0) (G3PAT120), EC 2.3.1.15
   Dodecanoyl-ACP (n-C12:0ACP) + Glycerol 3-phosphate -> 1-acyl-sn-glycerol 3-phosphate(2-) + acyl carrier protein  (cytosol)
   Genes: (APPSER11_RS05985 or plsY) or (APPSER11_RS07460 and APPSER11_RS07220)

29. 1-tetradecanoyl-sn-glycerol 3-phosphate O-acyltransferase (n-C12:0) (AGPAT120), EC 2.3.1.51
   1-acyl-sn-glycerol 3-phosphate(2-) + Dodecanoyl-ACP (n-C12:0ACP) -> acyl carrier protein + 1,2-didodecanoyl-sn-glycerol 3-phosphate  (cytosol)
   Genes: DRF63_RS08135 or APPSER11_RS07990

30. CDP-diacylglycerol synthetase (n-C12:0) (DASYN120), EC 2.7.7.41
   CTP + H+ + 1,2-didodecanoyl-sn-glycerol 3-phosphate -> CDP-1,2-didodecanoylglycerol + Diphosphate  (cytosol)
   Genes: DRF63_RS02210 or APPSER11_RS02190

31. Phosphatidylglycerol synthase (n-C12:0) (PGSA120), EC 2.7.8.5
   CDP-1,2-didodecanoylglycerol + Glycerol 3-phosphate -> CMP + H+ + Phosphatidylglycerophosphate (didodecanoyl, n-C12:0)  (cytosol)
   Genes: pgsA or APPSER11_RS01445

32. phosphatidylglycerol phosphate phosphatase (n-C14:0) (PGPP120), EC 3.1.3.27
   H2O + Phosphatidylglycerophosphate (didodecanoyl, n-C12:0) -> Phosphatidylglycerol (didodecanoyl, n-C12:0) + phosphate  (cytosol)
   Genes: (DRF63_RS01050 or APPSER11_RS01090) or APPSER11_RS02210

33. Phosphatidylserine syntase (n-C12:0) (PSSA120), EC 2.7.8.8
   CDP-1,2-didodecanoylglycerol + L-serine -> CMP + H+ + phosphatidylserine (didodecanoyl, n-C12:0)  (cytosol)
   Genes: APPSER11_RS00285

34. Phosphatidylserine decarboxylase (n-C12:0) (PSD120), EC 4.1.1.65
   H+ + phosphatidylserine (didodecanoyl, n-C12:0) -> CO2 + phosphatidylethanolamine (didodecanoyl, n-C12:0)  (cytosol)
   Genes: APPSER11_RS07610 or asd

35. Lysophospholipase L1 (2-acylglycerophosphotidate, n-C12:0) (LPLIPAL1A120), EC 3.1.1.5
   1-acyl-sn-glycerol 3-phosphate(2-) + H2O -> laurate + Glycerol 3-phosphate + H+  (cytosol)
   Genes: APPSER11_RS05795 or APPSER11_RS05800

36. glycerol-3-phosphate acyltransferase (C14:0) (G3PAT140), EC 2.3.1.15
   Glycerol 3-phosphate + Myristoyl-ACP (n-C14:0ACP) -> 1-tetradecanoyl-sn-glycerol 3-phosphate + acyl carrier protein  (cytosol)
   Genes: (plsY or APPSER11_RS05985) or (APPSER11_RS07220 and APPSER11_RS07460)

37. 1-tetradecanoyl-sn-glycerol 3-phosphate O-acyltransferase (n-C14:0) (AGPAT140), EC 2.3.1.51
   1-tetradecanoyl-sn-glycerol 3-phosphate + Myristoyl-ACP (n-C14:0ACP) -> acyl carrier protein + 1,2-ditetradecanoyl-sn-glycerol 3-phosphate  (cytosol)
   Genes: APPSER11_RS07990 or DRF63_RS08135

38. Lysophospholipase L1 (2-acylglycerophosphotidate, n-C14:0) (LPLIPAL1A140), EC 3.1.1.5
   1-tetradecanoyl-sn-glycerol 3-phosphate + H2O -> Glycerol 3-phosphate + H+ + tetradecanoate (n-C14:0)  (cytosol)
   Genes: APPSER11_RS05800 or APPSER11_RS05795

39. glycerol-3-phosphate acyltransferase (C14:1) (G3PAT141), EC 2.3.1.15
   Glycerol 3-phosphate + cis-tetradec-7-enoyl-[acyl-carrier protein] (n-C14:1) -> 1-tetradec-7-enoyl-sn-glycerol 3-phosphate + acyl carrier protein  (cytosol)
   Genes: (APPSER11_RS05985 or plsY) or (APPSER11_RS07220 and APPSER11_RS07460)

40. 1-tetradec-7-enoyl-sn-glycerol 3-phosphate O-acyltransferase (n-C14:1) (AGPAT141), EC 2.3.1.51
   1-tetradec-7-enoyl-sn-glycerol 3-phosphate + cis-tetradec-7-enoyl-[acyl-carrier protein] (n-C14:1) -> acyl carrier protein + 1,2-ditetradec-7-enoyl-sn-glycerol 3-phosphate  (cytosol)
   Genes: DRF63_RS08135 or APPSER11_RS07990

41. CDP-diacylglycerol synthetase (n-C14:1) (DASYN141), EC 2.7.7.41
   CTP + H+ + 1,2-ditetradec-7-enoyl-sn-glycerol 3-phosphate -> CDP-1,2-ditetradec-7-enoylglycerol + Diphosphate  (cytosol)
   Genes: APPSER11_RS02190 or DRF63_RS02210

42. Phosphatidylglycerol synthase (n-C14:1) (PGSA141), EC 2.7.8.5
   CDP-1,2-ditetradec-7-enoylglycerol + Glycerol 3-phosphate -> CMP + H+ + Phosphatidylglycerophosphate (ditetradec-7-enoyl, n-C14:1)  (cytosol)
   Genes: pgsA or APPSER11_RS01445

43. phosphatidylglycerol phosphate phosphatase (n-C14:1) (PGPP141), EC 3.1.3.27
   H2O + Phosphatidylglycerophosphate (ditetradec-7-enoyl, n-C14:1) -> Phosphatidylglycerol (ditetradec-7-enoyl, n-C14:1) + phosphate  (cytosol)
   Genes: (APPSER11_RS01090 or DRF63_RS01050) or APPSER11_RS02210

44. Phosphatidylserine syntase (n-C14:1) (PSSA141), EC 2.7.8.8
   CDP-1,2-ditetradec-7-enoylglycerol + L-serine -> CMP + H+ + phosphatidylserine (ditetradec-7-enoyl, n-C14:1)  (cytosol)
   Genes: APPSER11_RS00285

45. Phosphatidylserine decarboxylase (n-C14:1) (PSD141), EC 4.1.1.65
   H+ + phosphatidylserine (ditetradec-7-enoyl, n-C14:1) -> CO2 + phosphatidylethanolamine (ditetradec-7-enoyl, n-C14:1)  (cytosol)
   Genes: APPSER11_RS07610 or asd

46. Lysophospholipase L1 (2-acylglycerophosphotidate, n-C14:1) (LPLIPAL1A141), EC 3.1.1.5
   1-tetradec-7-enoyl-sn-glycerol 3-phosphate + H2O -> Glycerol 3-phosphate + H+ + tetradecenoate (n-C14:1)  (cytosol)
   Genes: APPSER11_RS05795 or APPSER11_RS05800

47. glycerol-3-phosphate acyltransferase (C16:0) (G3PAT160), EC 2.3.1.15
   Glycerol 3-phosphate + Palmitoyl-ACP (n-C16:0ACP) -> 1-hexadecanoyl-sn-glycerol 3-phosphate + acyl carrier protein  (cytosol)
   Genes: (APPSER11_RS05985 or plsY) or (APPSER11_RS07460 and APPSER11_RS07220)

48. palmitoyl-1-acylglycerol-3-phosphate O-acyltransferase (ACOAAGPAT160), EC 2.3.1.51
   1-hexadecanoyl-sn-glycerol 3-phosphate + Palmitoyl-CoA (n-C16:0CoA) -> CoA + 1,2-dihexadecanoyl-sn-glycerol 3-phosphate  (cytosol)
   Genes: APPSER11_RS07990 or DRF63_RS08135

49. CDP-diacylglycerol synthetase (n-C16:0) (DASYN160), EC 2.7.7.41
   CTP + H+ + 1,2-dihexadecanoyl-sn-glycerol 3-phosphate -> CDP-1,2-dihexadecanoylglycerol + Diphosphate  (cytosol)
   Genes: DRF63_RS02210 or APPSER11_RS02190

50. Phosphatidylglycerol synthase (n-C16:0) (PGSA160), EC 2.7.8.5
   CDP-1,2-dihexadecanoylglycerol + Glycerol 3-phosphate -> CMP + H+ + Phosphatidylglycerophosphate (dihexadecanoyl, n-C16:0)  (cytosol)
   Genes: pgsA or APPSER11_RS01445

51. phosphatidylglycerol phosphate phosphatase (n-C16:0) (PGPP160), EC 3.1.3.27
   H2O + Phosphatidylglycerophosphate (dihexadecanoyl, n-C16:0) -> Phosphatidylglycerol (dihexadecanoyl, n-C16:0) + phosphate  (cytosol)
   Genes: (APPSER11_RS01090 or DRF63_RS01050) or APPSER11_RS02210

52. Phosphatidylserine syntase (n-C16:0) (PSSA160), EC 2.7.8.8
   CDP-1,2-dihexadecanoylglycerol + L-serine -> CMP + H+ + phosphatidylserine (dihexadecanoyl, n-C16:0)  (cytosol)
   Genes: APPSER11_RS00285

53. Phosphatidylserine decarboxylase (n-C16:0) (PSD160), EC 4.1.1.65
   H+ + phosphatidylserine (dihexadecanoyl, n-C16:0) -> CO2 + phosphatidylethanolamine (dihexadecanoyl, n-C16:0)  (cytosol)
   Genes: asd or APPSER11_RS07610

54. 1-hexadecanoyl-sn-glycerol 3-phosphate O-acyltransferase (n-C16:0) (AGPAT160), EC 2.3.1.51
   1-hexadecanoyl-sn-glycerol 3-phosphate + Palmitoyl-ACP (n-C16:0ACP) -> acyl carrier protein + 1,2-dihexadecanoyl-sn-glycerol 3-phosphate  (cytosol)
   Genes: APPSER11_RS07990 or DRF63_RS08135

55. Lysophospholipase L1 (2-acylglycerophosphotidate, n-C16:0) (LPLIPAL1A160), EC 3.1.1.5
   1-hexadecanoyl-sn-glycerol 3-phosphate + H2O -> Glycerol 3-phosphate + H+ + Hexadecanoate (n-C16:0)  (cytosol)
   Genes: APPSER11_RS05795 or APPSER11_RS05800

56. glycerol-3-phosphate acyltransferase (C16:1) (G3PAT161), EC 2.3.1.15
   Glycerol 3-phosphate + cis-hexadec-9-enoyl-[acyl-carrier protein] (n-C16:1) -> 1-hexadec-9-enoyl-sn-glycerol 3-phosphate + acyl carrier protein  (cytosol)
   Genes: (APPSER11_RS05985 or plsY) or (APPSER11_RS07220 and APPSER11_RS07460)

57. 1-hexadec-7-enoyl-sn-glycerol 3-phosphate O-acyltransferase (n-C16:1) (AGPAT161), EC 2.3.1.51
   1-hexadec-9-enoyl-sn-glycerol 3-phosphate + cis-hexadec-9-enoyl-[acyl-carrier protein] (n-C16:1) -> acyl carrier protein + 1,2-dihexadec-9-enoyl-sn-glycerol 3-phosphate  (cytosol)
   Genes: APPSER11_RS07990 or DRF63_RS08135

58. CDP-diacylglycerol synthetase (n-C16:1) (DASYN161), EC 2.7.7.41
   CTP + H+ + 1,2-dihexadec-9-enoyl-sn-glycerol 3-phosphate -> CDP-1,2-dihexadec-9-enoylglycerol + Diphosphate  (cytosol)
   Genes: APPSER11_RS02190 or DRF63_RS02210

59. Phosphatidylglycerol synthase (n-C16:1) (PGSA161), EC 2.7.8.5
   CDP-1,2-dihexadec-9-enoylglycerol + Glycerol 3-phosphate -> CMP + H+ + Phosphatidylglycerophosphate (dihexadec-9-enoyl, n-C16:1)  (cytosol)
   Genes: APPSER11_RS01445 or pgsA

60. phosphatidylglycerol phosphate phosphatase (n-C16:1) (PGPP161), EC 3.1.3.27
   H2O + Phosphatidylglycerophosphate (dihexadec-9-enoyl, n-C16:1) -> Phosphatidylglycerol (dihexadec-9-enoyl, n-C16:1) + phosphate  (cytosol)
   Genes: (DRF63_RS01050 or APPSER11_RS01090) or APPSER11_RS02210

61. Phosphatidylserine syntase (n-C16:1) (PSSA161), EC 2.7.8.8
   CDP-1,2-dihexadec-9-enoylglycerol + L-serine -> CMP + H+ + phosphatidylserine (dihexadec-9-enoyl, n-C16:1)  (cytosol)
   Genes: APPSER11_RS00285

62. Phosphatidylserine decarboxylase (n-C16:1) (PSD161), EC 4.1.1.65
   H+ + phosphatidylserine (dihexadec-9-enoyl, n-C16:1) -> CO2 + phosphatidylethanolamine (dihexadec-9enoyl, n-C16:1)  (cytosol)
   Genes: asd or APPSER11_RS07610

63. Lysophospholipase L1 (2-acylglycerophosphotidate, n-C16:1) (LPLIPAL1A161), EC 3.1.1.5
   1-hexadec-9-enoyl-sn-glycerol 3-phosphate + H2O -> Glycerol 3-phosphate + H+ + Hexadecenoate (n-C16:1)  (cytosol)
   Genes: APPSER11_RS05800 or APPSER11_RS05795

64. glycerol-3-phosphate acyltransferase (C18:0) (G3PAT180), EC 2.3.1.15
   Glycerol 3-phosphate + Octadecanoyl-ACP (n-C18:0ACP) -> 1-octadecanoyl-sn-glycerol 3-phosphate + acyl carrier protein  (cytosol)
   Genes: (plsY or APPSER11_RS05985) or (APPSER11_RS07460 and APPSER11_RS07220)

65. 1-octadecanoyl-sn-glycerol 3-phosphate O-acyltransferase (n-C18:0) (AGPAT180), EC 2.3.1.51
   1-octadecanoyl-sn-glycerol 3-phosphate + Octadecanoyl-ACP (n-C18:0ACP) -> acyl carrier protein + 1,2-dioctadecanoyl-sn-glycerol 3-phosphate  (cytosol)
   Genes: DRF63_RS08135 or APPSER11_RS07990

66. Lysophospholipase L1 (2-acylglycerophosphotidate, n-C18:0) (LPLIPAL1A180), EC 3.1.1.5
   1-octadecanoyl-sn-glycerol 3-phosphate + H2O -> Glycerol 3-phosphate + H+ + octadecanoate (n-C18:0)  (cytosol)
   Genes: APPSER11_RS05800 or APPSER11_RS05795

67. glycerol-3-phosphate acyltransferase (C18:1) (G3PAT181), EC 2.3.1.15
   Glycerol 3-phosphate + cis-octadec-11-enoyl-[acyl-carrier protein] (n-C18:1) -> 1-octadec-11-enoyl-sn-glycerol 3-phosphate + acyl carrier protein  (cytosol)
   Genes: (plsY or APPSER11_RS05985) or (APPSER11_RS07460 and APPSER11_RS07220)

68. 1-octadec-7-enoyl-sn-glycerol 3-phosphate O-acyltransferase (n-C18:1) (AGPAT181), EC 2.3.1.51
   1-octadec-11-enoyl-sn-glycerol 3-phosphate + cis-octadec-11-enoyl-[acyl-carrier protein] (n-C18:1) -> acyl carrier protein + 1,2-dioctadec-11-enoyl-sn-glycerol 3-phosphate  (cytosol)
   Genes: DRF63_RS08135 or APPSER11_RS07990

69. CDP-diacylglycerol synthetase (n-C18:1) (DASYN181), EC 2.7.7.41
   CTP + H+ + 1,2-dioctadec-11-enoyl-sn-glycerol 3-phosphate -> CDP-1,2-dioctadec-11-enoylglycerol + Diphosphate  (cytosol)
   Genes: DRF63_RS02210 or APPSER11_RS02190

70. Phosphatidylglycerol synthase (n-C18:1) (PGSA181), EC 2.7.8.5
   CDP-1,2-dioctadec-11-enoylglycerol + Glycerol 3-phosphate -> CMP + H+ + Phosphatidylglycerophosphate (dioctadec-11-enoyl, n-C18:1)  (cytosol)
   Genes: pgsA or APPSER11_RS01445

71. phosphatidylglycerol phosphate phosphatase (n-C18:1) (PGPP181), EC 3.1.3.27
   H2O + Phosphatidylglycerophosphate (dioctadec-11-enoyl, n-C18:1) -> Phosphatidylglycerol (dioctadec-11-enoyl, n-C18:1) + phosphate  (cytosol)
   Genes: (APPSER11_RS01090 or DRF63_RS01050) or APPSER11_RS02210

72. Phosphatidylserine syntase (n-C18:1) (PSSA181), EC 2.7.8.8
   CDP-1,2-dioctadec-11-enoylglycerol + L-serine -> CMP + H+ + phosphatidylserine (dioctadec-11-enoyl, n-C18:1)  (cytosol)
   Genes: APPSER11_RS00285

73. Phosphatidylserine decarboxylase (n-C18:1) (PSD181), EC 4.1.1.65
   H+ + phosphatidylserine (dioctadec-11-enoyl, n-C18:1) -> CO2 + phosphatidylethanolamine (dioctadec-11-enoyl, n-C18:1)  (cytosol)
   Genes: APPSER11_RS07610 or asd

74. Lysophospholipase L1 (2-acylglycerophosphotidate, n-C18:1) (LPLIPAL1A181), EC 3.1.1.5
   1-octadec-11-enoyl-sn-glycerol 3-phosphate + H2O -> Glycerol 3-phosphate + H+ + octadecenoate (n-C18:1)  (cytosol)
   Genes: APPSER11_RS05800 or APPSER11_RS05795

75. anteisopentadecanoyl-glycerol-3-phosphate O-acyltransferase (G3PATAI15), EC 2.3.1.15
   fa4coa,Anteiso-C15:0 CoA Anteisopentadecanoyl-CoA + Glycerol 3-phosphate + H+ -> 1-anteisopentadecanoyl-sn-glycerol 3-phosphate (12-methyl-tetradecanoyl, anteiso-C15) + CoA  (cytosol)
   Genes: (plsY or APPSER11_RS05985) or (APPSER11_RS07220 and APPSER11_RS07460)

76. anteisopentadecanoyl-1-acylglycerol-3-phosphate O-acyltransferase (ACOAAGPATAI15), EC 2.3.1.51
   1-anteisopentadecanoyl-sn-glycerol 3-phosphate (12-methyl-tetradecanoyl, anteiso-C15) + fa4coa,Anteiso-C15:0 CoA Anteisopentadecanoyl-CoA -> CoA + H+ + 1,2-dianteisopentadecanoyl-sn-glycerol 3-phosphate (12-methyl-tetradecanoyl, anteiso-C15)  (cytosol)
   Genes: APPSER11_RS07990 or DRF63_RS08135

77. anteisopentadecanoyl-phosphatidate cytidylyltransferase (DASYNAI15), EC 2.7.7.41
   CTP + H+ + 1,2-dianteisopentadecanoyl-sn-glycerol 3-phosphate (12-methyl-tetradecanoyl, anteiso-C15) -> CDP-1,2-dianteisopentadecanoylglycerol (12-methyl-tetradecanoyl, anteiso-C15) + Diphosphate  (cytosol)
   Genes: APPSER11_RS02190 or DRF63_RS02210

78. anteisopentadecanoyl-CDPdiacylglycerolsn-glycerol-3-phosphate 3-phosphatidyltransferase (PGSAAI15), EC 2.7.8.5
   CDP-1,2-dianteisopentadecanoylglycerol (12-methyl-tetradecanoyl, anteiso-C15) + Glycerol 3-phosphate -> CMP + H+ + Phosphatidylglycerophosphate (12-methyl-tetradecanoyl, anteiso-C15)  (cytosol)
   Genes: APPSER11_RS01445 or pgsA

79. anteisopentadecanoyl-Phosphatidylglycerophosphate phosphohydrolase (PGPPAI15), EC 3.1.3.27
   H2O + Phosphatidylglycerophosphate (12-methyl-tetradecanoyl, anteiso-C15) -> Phosphatidylglycerol (12-methyl-tetradecanoyl, anteiso-C15) + phosphate  (cytosol)
   Genes: (APPSER11_RS01090 or DRF63_RS01050) or APPSER11_RS02210

80. anteisopentadecanoyl-CDPdiacylglycerol-serine O-phosphatidyltransferase (PSSAAI15), EC 2.7.8.8
   CDP-1,2-dianteisopentadecanoylglycerol (12-methyl-tetradecanoyl, anteiso-C15) + L-serine -> CMP + H+ + Phosphatidylserine (12-methyl-tetradecanoyl, anteiso-C15)  (cytosol)
   Genes: APPSER11_RS00285

81. anteisopentadecanoyl-phosphatidylserine decarboxylase (PSDAI15), EC 4.1.1.65
   H+ + Phosphatidylserine (12-methyl-tetradecanoyl, anteiso-C15) -> CO2 + Phosphatidylethanolamine (12-methyl-tetradecanoyl, anteiso-C15)  (cytosol)
   Genes: APPSER11_RS07610 or asd

82. anteisoheptadecanoyl-glycerol-3-phosphate O-acyltransferase (G3PATAI17), EC 2.3.1.15
   fa12coa,Anteiso-C17:0 CoA Anteisoheptadecanoyl-CoA + Glycerol 3-phosphate -> 1-anteisoheptadecanoyl-sn-glycerol 3-phosphate (14-methyl-hexadecanoyl, anteiso-C17) + CoA  (cytosol)
   Genes: (APPSER11_RS05985 or plsY) or (APPSER11_RS07220 and APPSER11_RS07460)

83. anteisoheptadecanoyl-1-acylglycerol-3-phosphate O-acyltransferase (ACOAAGPATAI17), EC 2.3.1.51
   1-anteisoheptadecanoyl-sn-glycerol 3-phosphate (14-methyl-hexadecanoyl, anteiso-C17) + fa12coa,Anteiso-C17:0 CoA Anteisoheptadecanoyl-CoA -> CoA + 1,2-dianteisoheptadecanoyl-sn-glycerol 3-phosphate (14-methyl-hexadecanoyl, anteiso-C17)  (cytosol)
   Genes: APPSER11_RS07990 or DRF63_RS08135

84. anteisoheptadecanoyl-phosphatidate cytidylyltransferase (DASYNAI17), EC 2.7.7.41
   CTP + H+ + 1,2-dianteisoheptadecanoyl-sn-glycerol 3-phosphate (14-methyl-hexadecanoyl, anteiso-C17) -> CDP-1,2-dianteisoheptadecanoylglycerol (14-methyl-hexadecanoyl, anteiso-C17) + Diphosphate  (cytosol)
   Genes: APPSER11_RS02190 or DRF63_RS02210

85. anteisoheptadecanoyl-CDPdiacylglycerolsn-glycerol-3-phosphate 3-phosphatidyltransferase (PGSAAI17), EC 2.7.8.5
   CDP-1,2-dianteisoheptadecanoylglycerol (14-methyl-hexadecanoyl, anteiso-C17) + Glycerol 3-phosphate -> CMP + H+ + Phosphatidylglycerophosphate (14-methyl-hexadecanoyl, anteiso-C17)  (cytosol)
   Genes: pgsA or APPSER11_RS01445

86. anteisoheptadecanoyl-Phosphatidylglycerophosphate phosphohydrolase (PGPPAI17), EC 3.1.3.27
   H2O + Phosphatidylglycerophosphate (14-methyl-hexadecanoyl, anteiso-C17) -> Phosphatidylglycerol (14-methyl-hexadecanoyl, anteiso-C17) + phosphate  (cytosol)
   Genes: (APPSER11_RS01090 or DRF63_RS01050) or APPSER11_RS02210

87. anteisoheptadecanoyl-CDPdiacylglycerol-serine O-phosphatidyltransferase (PSSAAI17), EC 2.7.8.8
   CDP-1,2-dianteisoheptadecanoylglycerol (14-methyl-hexadecanoyl, anteiso-C17) + L-serine -> CMP + H+ + Phosphatidylserine (14-methyl-hexadecanoyl, anteiso-C17)  (cytosol)
   Genes: APPSER11_RS00285

88. anteisoheptadecanoyl-phosphatidylserine decarboxylase (PSDAI17), EC 4.1.1.65
   H+ + Phosphatidylserine (14-methyl-hexadecanoyl, anteiso-C17) -> CO2 + Phosphatidylethanolamine (14-methyl-hexadecanoyl, anteiso-C17)  (cytosol)
   Genes: APPSER11_RS07610 or asd

89. isotetradecanoyl-glycerol-3-phosphate O-acyltransferase (G3PATI14), EC 2.3.1.15
   Glycerol 3-phosphate + H+ + fa1coa,Iso-C14:0 CoA Isotetradecanoyl-CoA -> 1-isotetradecanoyl-sn-glycerol 3-phosphate (12-methyl-tridecanoyl, iso-C14) + CoA  (cytosol)
   Genes: (APPSER11_RS05985 or plsY) or (APPSER11_RS07220 and APPSER11_RS07460)

90. isotetradecanoyl-1-acylglycerol-3-phosphate O-acyltransferase (ACOAAGPATI14), EC 2.3.1.51
   1-isotetradecanoyl-sn-glycerol 3-phosphate (12-methyl-tridecanoyl, iso-C14) + fa1coa,Iso-C14:0 CoA Isotetradecanoyl-CoA -> CoA + H+ + 1,2-diisotetradecanoyl-sn-glycerol 3-phosphate (12-methyl-tridecanoyl, iso-C14)  (cytosol)
   Genes: APPSER11_RS07990 or DRF63_RS08135

91. isotetradecanoyl-phosphatidate cytidylyltransferase (DASYNI14), EC 2.7.7.41
   CTP + H+ + 1,2-diisotetradecanoyl-sn-glycerol 3-phosphate (12-methyl-tridecanoyl, iso-C14) -> CDP-1,2-diisotetradecanoylglycerol (12-methyl-tridecanoyl, iso-C14) + Diphosphate  (cytosol)
   Genes: DRF63_RS02210 or APPSER11_RS02190

92. isotetradecanoyl-CDPdiacylglycerolsn-glycerol-3-phosphate 3-phosphatidyltransferase (PGSAI14), EC 2.7.8.5
   CDP-1,2-diisotetradecanoylglycerol (12-methyl-tridecanoyl, iso-C14) + Glycerol 3-phosphate -> CMP + H+ + Phosphatidylglycerophosphate (12-methyltridecanoyl, iso-C14)  (cytosol)
   Genes: pgsA or APPSER11_RS01445